NAD(P)/NADPH interconversion in an organism or community that the file does not name
Subsystem of output_orthofinder_from_LF82 (PaulineGHG/aucomana), a genome-scale metabolic model of an organism or community that the file does not name. It holds 3 reactions and 17 genes.

- NAD+ + ATP → H+ + NADP+ + ADP in the cytosol. inorganic polyphosphate/ATP-Nad kinase, encoded by EC042_2814.
- 5 H+ [cytosol] + a ubiquinone [cytosol] + NADH [cytosol] ⇌ 4 H+ [extracellular] + NAD+ [cytosol] + an ubiquinol [cytosol]. NadH-quinone oxidoreductase, encoded by (EC042_2520) or (EC042_2527) or (EC042_2524) or (EC042_2519) or (EC042_2529) or (EC042_2525) or (EC042_2521) or (EC042_2517) or (EC042_2526) or (EC042_2518) or (EC042_2523) or (EC042_2522) or (EC042_2528).
- NAD+ + NADPH ⇌ NADP+ + NADH in the cytosol. Soluble pyridine nucleotide transhydrogenase, encoded by (EC042_1770) or (EC042_1771) or (EC042_4337).

Genes: EC042_2814, EC042_2520, EC042_2527, EC042_2524, EC042_2519, EC042_2529, EC042_2525, EC042_2521, EC042_2517, EC042_2526, EC042_2518, EC042_2523, EC042_2522, EC042_2528, EC042_1770, EC042_1771, EC042_4337